Plant polysaccharide degradation in Limosilactobacillus reuteri MM2-3
Subsystem of Lactobacillus_reuteri_MM2_3_ (opencobra/cobratoolbox), a genome-scale metabolic model of Limosilactobacillus reuteri MM2-3. It holds 5 reactions and 2 genes.

reaction | equation | compartment | EC | gene rule | PMID
Alpha-galactosidase (EC 3.2.1.22) | H2O + mannotriose (beta-1,4) <=> D-Galactose + Melibiose | cytosol | - | 585517.3.peg.824 | -
a-galactosidase (stachyose) | H2O + Stachyose <=> D-Galactose + Raffinose | cytosol | - | 585517.3.peg.824 | -
Raffinose galactohydrolase | H2O + Raffinose => D-Galactose + Sucrose | cytosol | 3.2.1, 3.2.1.22 | 585517.3.peg.824 | -
sucrose hydrolyzing enzyme | H2O + Sucrose => D-Fructose + D-glucose | cytosol | 2.4.1.10, 2.4.1.4, 2.4.1.9 | 585517.3.peg.489 | -
a-galactosidase (melibiose) | H2O + Melibiose => D-Galactose + D-glucose | cytosol | 3.2.1.22 | 585517.3.peg.824 | -